A KEGG organism pathway
Organism: Acidipropionibacterium acidipropionici CGMCC 1.2230 (Prokaryotes > Bacteria > Actinomycetota > Acidipropionibacterium)
Derived from the reference map by orthology, which does not show that the pathway is active here.

Reaction sequence 1 (genes listed for only part of it):
1) Acetyl-CoA <=> Malonyl-CoA. ATP + Acetyl-CoA + HCO3- <=> ADP + Orthophosphate + Malonyl-CoA (R00742, EC 6.4.1.2). Catalysed by acetyl-CoA/propionyl-CoA/long-chain acyl-CoA carboxylase, biotin carboxylase, biotin carboxyl carrier protein: ASQ49_09865.
2) Malonyl-CoA => Malonyl-[acyl-carrier protein]. Malonyl-CoA + Acyl-carrier protein <=> CoA + Malonyl-[acyl-carrier protein] (R01626, EC 2.3.1.39). Catalysed by [acyl-carrier-protein] S-malonyltransferase: ASQ49_13710.
3) From the substrate of step 1: Acetyl-CoA => Acetyl-[acyl-carrier protein]. Reaction R01624. No gene is listed for this step.
4) Acetyl-[acyl-carrier protein] + Malonyl-[acyl-carrier protein] => Acetoacetyl-[acp]. Acetyl-[acyl-carrier protein] + Malonyl-[acyl-carrier protein] <=> Acetoacetyl-[acp] + CO2 + Acyl-carrier protein (R04355, EC 2.3.1.179). Catalysed by 3-oxoacyl-[acyl-carrier-protein] synthase II: ASQ49_13725, ASQ49_16390.
Alternative to steps 3-4: Acetyl-CoA + Malonyl-[acyl-carrier protein] => Acetoacetyl-[acp]. Acetyl-CoA + Malonyl-[acyl-carrier protein] <=> Acetoacetyl-[acp] + CoA + CO2 (R10707, EC 2.3.1.180). Catalysed by 3-oxoacyl-[acyl-carrier-protein] synthase III: ASQ49_13715.

Further reactions:
Acetoacetyl-[acp] <=> (3R)-3-Hydroxybutanoyl-[acyl-carrier protein]. (3R)-3-Hydroxybutanoyl-[acyl-carrier protein] + NADP+ <=> Acetoacetyl-[acp] + NADPH + H+ (R04533, EC 1.1.1.100). Catalysed by 3-oxoacyl-[acyl-carrier protein] reductase: ASQ49_04955, ASQ49_10715.
Butyryl-[acp] + Malonyl-[acyl-carrier protein] => 3-Oxohexanoyl-[acp]. Butyryl-[acp] + Malonyl-[acyl-carrier protein] <=> 3-Oxohexanoyl-[acp] + CO2 + Acyl-carrier protein (R04952, EC 2.3.1.179). Catalysed by 3-oxoacyl-[acyl-carrier-protein] synthase II: ASQ49_13725, ASQ49_16390.
3-Oxohexanoyl-[acp] <=> (3R)-3-Hydroxyhexanoyl-[acyl-carrier protein]. (3R)-3-Hydroxyhexanoyl-[acyl-carrier protein] + NADP+ <=> 3-Oxohexanoyl-[acp] + NADPH + H+ (R04953, EC 1.1.1.100). Catalysed by 3-oxoacyl-[acyl-carrier protein] reductase: ASQ49_04955, ASQ49_10715.
Hexanoyl-[acp] + Malonyl-[acyl-carrier protein] => 3-Oxooctanoyl-[acp]. Hexanoyl-[acp] + Malonyl-[acyl-carrier protein] <=> 3-Oxooctanoyl-[acp] + CO2 + Acyl-carrier protein (R04957, EC 2.3.1.179). Catalysed by 3-oxoacyl-[acyl-carrier-protein] synthase II: ASQ49_13725, ASQ49_16390.
3-Oxooctanoyl-[acp] <=> (3R)-3-Hydroxyoctanoyl-[acyl-carrier protein]. (3R)-3-Hydroxyoctanoyl-[acyl-carrier protein] + NADP+ <=> 3-Oxooctanoyl-[acp] + NADPH + H+ (R04536, EC 1.1.1.100). Catalysed by 3-oxoacyl-[acyl-carrier protein] reductase: ASQ49_04955, ASQ49_10715.
Octanoyl-[acp] + Malonyl-[acyl-carrier protein] => 3-Oxodecanoyl-[acp]. Octanoyl-[acp] + Malonyl-[acyl-carrier protein] <=> 3-Oxodecanoyl-[acp] + CO2 + Acyl-carrier protein (R04960, EC 2.3.1.179). Catalysed by 3-oxoacyl-[acyl-carrier-protein] synthase II: ASQ49_13725, ASQ49_16390.
3-Oxodecanoyl-[acp] <=> (3R)-3-Hydroxydecanoyl-[acyl-carrier protein]. (3R)-3-Hydroxydecanoyl-[acyl-carrier protein] + NADP+ <=> 3-Oxodecanoyl-[acp] + NADPH (R04534, EC 1.1.1.100). Catalysed by 3-oxoacyl-[acyl-carrier protein] reductase: ASQ49_04955, ASQ49_10715.
Decanoyl-[acp] + Malonyl-[acyl-carrier protein] => 3-Oxododecanoyl-[acp]. Decanoyl-[acp] + Malonyl-[acyl-carrier protein] <=> 3-Oxododecanoyl-[acp] + CO2 + Acyl-carrier protein (R04963, EC 2.3.1.179). Catalysed by 3-oxoacyl-[acyl-carrier-protein] synthase II: ASQ49_13725, ASQ49_16390.
3-Oxododecanoyl-[acp] <=> (3R)-3-Hydroxydodecanoyl-[acyl-carrier protein]. (3R)-3-Hydroxydodecanoyl-[acyl-carrier protein] + NADP+ <=> 3-Oxododecanoyl-[acp] + NADPH + H+ (R04964, EC 1.1.1.100). Catalysed by 3-oxoacyl-[acyl-carrier protein] reductase: ASQ49_04955, ASQ49_10715.
Dodecanoyl-[acyl-carrier protein] + Malonyl-[acyl-carrier protein] => 3-Oxotetradecanoyl-[acp]. Dodecanoyl-[acyl-carrier protein] + Malonyl-[acyl-carrier protein] <=> 3-Oxotetradecanoyl-[acp] + CO2 + Acyl-carrier protein (R04726, EC 2.3.1.179). Catalysed by 3-oxoacyl-[acyl-carrier-protein] synthase II: ASQ49_13725, ASQ49_16390.
3-Oxotetradecanoyl-[acp] <=> (3R)-3-Hydroxytetradecanoyl-[acyl-carrier protein]. (3R)-3-Hydroxytetradecanoyl-[acyl-carrier protein] + NADP+ <=> 3-Oxotetradecanoyl-[acp] + NADPH + H+ (R04566, EC 1.1.1.100). Catalysed by 3-oxoacyl-[acyl-carrier protein] reductase: ASQ49_04955, ASQ49_10715.
Tetradecanoyl-[acp] + Malonyl-[acyl-carrier protein] => 3-Oxohexadecanoyl-[acp]. Tetradecanoyl-[acp] + Malonyl-[acyl-carrier protein] <=> 3-Oxohexadecanoyl-[acp] + CO2 + Acyl-carrier protein (R04968, EC 2.3.1.179). Catalysed by 3-oxoacyl-[acyl-carrier-protein] synthase II: ASQ49_13725, ASQ49_16390.
3-Oxohexadecanoyl-[acp] <=> (3R)-3-Hydroxypalmitoyl-[acyl-carrier protein]. (3R)-3-Hydroxypalmitoyl-[acyl-carrier protein] + NADP+ <=> 3-Oxohexadecanoyl-[acp] + NADPH + H+ (R04543, EC 1.1.1.100). Catalysed by 3-oxoacyl-[acyl-carrier protein] reductase: ASQ49_04955, ASQ49_10715.
Hexadecanoic acid => Palmitoyl-CoA. ATP + Hexadecanoic acid + CoA <=> AMP + Palmitoyl-CoA + Diphosphate (R01280, EC 6.2.1.3). Catalysed by long-chain-fatty-acid---CoA ligase: ASQ49_05985, ASQ49_10405, ASQ49_10410, ASQ49_12150.
Acyl-[acyl-carrier protein] + Malonyl-[acyl-carrier protein] => 3-Oxoacyl-[acyl-carrier protein]. Acyl-[acyl-carrier protein] + Malonyl-[acyl-carrier protein] <=> 3-Oxoacyl-[acyl-carrier protein] + CO2 + Acyl-carrier protein (R02768, EC 2.3.1.179). Catalysed by 3-oxoacyl-[acyl-carrier-protein] synthase II: ASQ49_13725, ASQ49_16390.
3-Oxoacyl-[acyl-carrier protein] <=> (3R)-3-Hydroxyacyl-[acyl-carrier protein]. (3R)-3-Hydroxyacyl-[acyl-carrier protein] + NADP+ <=> 3-Oxoacyl-[acyl-carrier protein] + NADPH + H+ (R02767, EC 1.1.1.100). Catalysed by 3-oxoacyl-[acyl-carrier protein] reductase: ASQ49_04955, ASQ49_10715.
Hexadecanoyl-[acp] + Malonyl-[acyl-carrier protein] => 3-Oxostearoyl-[acp]. Hexadecanoyl-[acp] + Malonyl-[acyl-carrier protein] <=> 3-Oxostearoyl-[acp] + Acyl-carrier protein + CO2 (R07762, EC 2.3.1.179). Catalysed by 3-oxoacyl-[acyl-carrier-protein] synthase II: ASQ49_13725, ASQ49_16390.
3-Oxostearoyl-[acp] <=> (3R)-3-Hydroxyoctadecanoyl-[acyl-carrier protein]. 3-Oxostearoyl-[acp] + NADPH + H+ <=> (3R)-3-Hydroxyoctadecanoyl-[acyl-carrier protein] + NADP+ (R07763, EC 1.1.1.100). Catalysed by 3-oxoacyl-[acyl-carrier protein] reductase: ASQ49_04955, ASQ49_10715.
Long-chain fatty acid => Long-chain acyl-CoA. ATP + Long-chain fatty acid + CoA <=> AMP + Diphosphate + Long-chain acyl-CoA (R00390, EC 6.2.1.3). Catalysed by long-chain-fatty-acid---CoA ligase: ASQ49_05985, ASQ49_10405, ASQ49_10410, ASQ49_12150.

Other genes on the map:
ASQ49_13720: acyl carrier protein [K02078]

Name of this pathway: Fatty acid biosynthesis - Acidipropionibacterium acidipropionici CGMCC 1.2230
KEGG pathway aaci00061
Class: Metabolism > Lipid metabolism

Modules complete in this genome:
beta-Oxidation, acyl-CoA synthesis (M00086)
